One subsystem of Lahtvee2016 - Automatically generated model for S. cerevisiae - osmo400_1 (BioModels MODEL1511100012), a genome-scale metabolic model of Saccharomyces cerevisiae: 4 reactions.

1. O-acetylserine sulfhydrylase, EC 2.5.1.47
   O-acetyl-L-homoserine + H2S → acetate + homocysteine  (cytosol)

2. Methionine synthase, EC 2.1.1.13
   5-methyltetrahydrofolate + homocysteine → tetrahydrofolate + L-methionine  (cytosol)

3. S-adenosylmethionine synthetase 1, EC 2.5.1.6
   ATP + L-methionine + H2O → S-adenosyl-L-methionine + phosphate + diphosphate  (cytosol)

4. Adenosylhomocysteinase, EC 3.3.1.1
   S-adenosyl-L-homocysteine + H2O → adenosine + homocysteine  (cytosol)

Subsystem: Methionine metabolism